Ac/N-end rule pathway in an organism or community that the file does not name
Subsystem of iHsaEC21_clean (MSBIDynamics/HMPV-Host-VBOF), a genome-scale metabolic model of an organism or community that the file does not name. It holds 18 reactions and 11 genes.
The model file names no subsystems; reactions are grouped by the subsystem or pathway that their identifiers have in BiGG, VMH, KEGG or MetaCyc, so a group may be only a fragment of its pathway.

1. RXN-17861 (RXN_45_17861), EC 2.3.1.255
   Acetyl-CoA + an N-terminal L-cysteinyl-[protein] <-> an N-terminal Nalpha-acetyl-L-cysteinyl-[protein] + CoA + H+  (CCO-CYTOSOL)
   Genes: NAA15 [HS09025] and NAA10 [HS02336]
   Rhea 50513

2. RXN-17875 (RXN_45_17875), EC 3.4.11.18
   an N-terminal-L-methionyl-glycyl-[protein] + H2O <-> L-methionine + an N-terminal glycyl-[protein]  (CCO-CYTOSOL)
   Genes: RNPEPL1 [HS06918] or METAP2 [HS03371] or METAP1 [HS08982]

3. RXN-17873 (RXN_45_17873), EC 3.4.11.18
   an N-terminal-L-methionyl-L-alanyl-[protein] + H2O <-> L-methionine + an N-terminal L-alanyl-[protein]  (CCO-CYTOSOL)
   Genes: RNPEPL1 [HS06918] or METAP2 [HS03371] or METAP1 [HS08982]

4. RXN-17876 (RXN_45_17876), EC 3.4.11.18
   an N-terminal-L-methionyl-L-seryl-[protein] + H2O <-> L-methionine + an N-terminal L-seryl-[protein]  (CCO-CYTOSOL)
   Genes: RNPEPL1 [HS06918] or METAP2 [HS03371] or METAP1 [HS08982]

5. RXN-17877 (RXN_45_17877), EC 3.4.11.18
   an N-terminal-L-methionyl-L-threonyl-[protein] + H2O <-> L-methionine + an N-terminal L-threonyl-[protein]  (CCO-CYTOSOL)
   Genes: RNPEPL1 [HS06918] or METAP2 [HS03371] or METAP1 [HS08982]

6. RXN-17878 (RXN_45_17878), EC 3.4.11.18
   an N-terminal-L-methionyl-L-valyl-[protein] + H2O <-> L-methionine + an N-terminal L-valyl-[protein]  (CCO-CYTOSOL)
   Genes: RNPEPL1 [HS06918] or METAP2 [HS03371] or METAP1 [HS08982]

7. RXN-17859 (RXN_45_17859), EC 2.3.1.255
   an N-terminal L-valyl-[protein] + Acetyl-CoA <-> an N-terminal Nalpha-acetyl-L-valyl-[protein] + CoA + H+  (CCO-CYTOSOL)
   Genes: NAA15 [HS09025] and NAA10 [HS02336]
   Rhea 50509

8. RXN-17864 (RXN_45_17864), EC 2.3.1.255
   an N-terminal L-threonyl-[protein] + Acetyl-CoA <-> an N-terminal Nalpha-acetyl-L-threonyl-[protein] + CoA + H+  (CCO-CYTOSOL)
   Genes: NAA15 [HS09025] and NAA10 [HS02336]
   Rhea 50517

9. RXN-17863 (RXN_45_17863), EC 2.3.1.255
   an N-terminal L-seryl-[protein] + Acetyl-CoA <-> an N-terminal Nalpha-acetyl-L-seryl-[protein] + CoA + H+  (CCO-CYTOSOL)
   Genes: NAA15 [HS09025] and NAA10 [HS02336]
   Rhea 50505

10. RXN-17860 (RXN_45_17860), EC 2.3.1.255
   an N-terminal L-alanyl-[protein] + Acetyl-CoA <-> an N-terminal N-acetyl-L-alanyl-[protein] + CoA + H+  (CCO-CYTOSOL)
   Genes: NAA15 [HS09025] and NAA10 [HS02336]
   Rhea 50501

11. RXN-17862 (RXN_45_17862), EC 2.3.1.255
   an N-terminal glycyl-[protein] + Acetyl-CoA <-> an N-terminal Nalpha-acetyl-glycyl-[protein] + CoA + H+  (CCO-CYTOSOL)
   Genes: NAA15 [HS09025] and NAA10 [HS02336]
   Rhea 50497

12. RXN-17852 (RXN_45_17852), EC 2.3.1.254
   an N-terminal-L-methionyl-L-aspartyl-[protein] + Acetyl-CoA <-> an N-terminal-Nalpha-acetyl-L-methionyl-L-aspartyl-[protein] + CoA + H+  (CCO-CYTOSOL)
   Genes: NAA25 [HS12737] and NAA20 [HS10662]
   Rhea 50481

13. RXN-17853 (RXN_45_17853), EC 2.3.1.254
   an N-terminal-L-methionyl-L-glutamyl-[protein] + Acetyl-CoA <-> an N-terminal Nalpha-acetyl-L-methionyl-L-glutamyl-[protein] + CoA + H+  (CCO-CYTOSOL)
   Genes: NAA25 [HS12737] and NAA20 [HS10662]
   Rhea 50489

14. RXN-17855 (RXN_45_17855), EC 2.3.1.256
   an N-terminal-L-methionyl-L-isoleucyl-[protein] + Acetyl-CoA <-> an N-terminal Nalpha-acetyl-L-methionyl-L-isoleucyl-[protein] + CoA + H+  (CCO-CYTOSOL)
   Genes: NAA38 [G66_33018] and NAA35 [HS13557] and NAA30 [HS13809]
   Rhea 50525

15. RXN-17854 (RXN_45_17854), EC 2.3.1.256, 2.3.1.258
   an N-terminal-L-methionyl-L-leucyl-[protein] + Acetyl-CoA <-> an N-terminal Nalpha-acetyl-L-methionyl-L-leucyl-[protein] + CoA + H+  (CCO-CYTOSOL)
   Genes: NAA50 [HS04505] or (NAA38 [G66_33018] and NAA35 [HS13557] and NAA30 [HS13809])
   Rhea 50521

16. RXN-17856 (RXN_45_17856), EC 2.3.1.256, 2.3.1.258
   an N-terminal-L-methionyl-L-phenylalanyl-[protein] + Acetyl-CoA <-> an N-terminal Nalpha-acetyl-L-methionyl-L-phenylalanyl-[protein] + CoA + H+  (CCO-CYTOSOL)
   Genes: NAA50 [HS04505] or (NAA38 [G66_33018] and NAA35 [HS13557] and NAA30 [HS13809])
   Rhea 50529

17. RXN-17857 (RXN_45_17857), EC 2.3.1.256
   an N-terminal-L-methionyl-L-tryptophyl-[protein] + Acetyl-CoA <-> an N-terminal Nalpha-acetyl-L-methionyl-L-tryptophyl-[protein] + CoA + H+  (CCO-CYTOSOL)
   Genes: NAA38 [G66_33018] and NAA35 [HS13557] and NAA30 [HS13809]
   Rhea 50561

18. RXN-17858 (RXN_45_17858), EC 2.3.1.256, 2.3.1.258
   an N-terminal-L-methionyl-L-tyrosyl-[protein] + Acetyl-CoA <-> an N-terminal Nalpha-acetyl-L-methionyl-L-tyrosyl-[protein] + CoA + H+  (CCO-CYTOSOL)
   Genes: NAA50 [HS04505] or (NAA38 [G66_33018] and NAA35 [HS13557] and NAA30 [HS13809])
   Rhea 50533

Genes: NAA15, NAA10, RNPEPL1, METAP2, METAP1, NAA25, NAA20, NAA38, NAA35, NAA30, NAA50